One subsystem of 1196174.3 (emmamglass/PATHGENN), a genome-scale metabolic model of Listeria monocytogenes serotype 4b str. 02-6679: 11 reactions and 15 genes.
The model file names no subsystems; reactions are grouped by the subsystem or pathway that their identifiers have in BiGG, VMH, KEGG or MetaCyc, so a group may be only a fragment of its pathway.
Gene identifiers with a prefix, such as cace:CACET_c32540, appear to be sequence matches in KEGG and can belong to other species.

- 4-Imidazolone-5-propanoate + H2O → N-Formimino-L-glutamate in the cytosol. 4-imidazolone-5-propanoate amidohydrolase (EC 3.5.2.7), encoded by cace:CACET_c32540.
- ATP + PRPP → PPi + H+ + Phosphoribosyl-ATP in the cytosol. Phosphoribosyladenosine Triphosphate:Pyrophosphate Phosphoribosyltransferase (EC 2.4.2.17), encoded by lmf:LMOf2365_0597 or lmc:Lm4b_00595.
- Phosphoribosyl-ATP + H2O → Phosphoribosyl-AMP + PPi + 2 H+ in the cytosol. Phosphoribosyl-Atp Pyrophosphatase (EC 3.6.1.31), encoded by lmf:LMOf2365_0590.
- H2O + Phosphoribosyl-AMP ⇌ phosphoribosylformiminoaicar-phosphate in the cytosol. 1-(5-phospho-D-ribosyl)-AMP 1,6-hydrolase (EC 3.5.4.19), encoded by lmf:LMOf2365_0591.
- phosphoribosylformiminoaicar-phosphate ⇌ phosphoribulosylformimino-AICAR-phosphate in the cytosol. 1-(5-Phosphoribosyl)-5-[(5-Phosphoribosylamino)Methylideneamino]Imidazole-4-Carboxamide Ketol-Isomerase (EC 5.3.1.16), encoded by lmf:LMOf2365_0593 or cbae:COR50_10460.
- phosphoribulosylformimino-AICAR-phosphate + L-Glutamine → D-erythro-imidazol-glycerol-phosphate + AICAR + L-Glutamate + H+ in the cytosol. GLUTAMIDOTRANS-RXN (EC 2.4.2.-, 4.1.3.-, 4.3.2.10), encoded by lmf:LMOf2365_0592 or lmf:LMOf2365_0594.
- imidazole acetol-phosphate + L-Glutamate ⇌ L-histidinol-phosphate + 2-Oxoglutarate in the cytosol. 5-Amino-2-oxopentanoate:2-oxoglutarate aminotransferase (EC 2.6.1.9), encoded by lmw:LMOSLCC2755_1985 or srd:SD10_01250.
- H2O + L-histidinol-phosphate → Phosphate + L-Histidinol in the cytosol. HISTIDPHOS-RXN (EC 3.1.3.15), encoded by roo:G5S37_31840 or lmoj:LM220_07352.
- L-Histidinol + NAD ⇌ NADH + H+ + L-Histidinal in the cytosol. Histidinol dehydrogenase (EC 1.1.1.23), encoded by lmf:LMOf2365_0596.
- L-Histidinal + H2O + NAD ⇌ L-Histidine + NADH + 2 H+ in the cytosol. Histidinal dehydrogenase (EC 1.1.1.23), encoded by lmf:LMOf2365_0596.
- D-erythro-imidazol-glycerol-phosphate → H2O + imidazole acetol-phosphate in the cytosol. D-erythro-1-(Imidazol-4-yl)glycerol 3-phosphate hydro-lyase (EC 4.2.1.19), encoded by lmf:LMOf2365_0595.

Subsystem: Histidine metabolism